Isolated in Homo sapiens
Subsystem of blankName (saracardoso/Metabolic_Models), a genome-scale metabolic model of Homo sapiens. It holds 21 reactions and 474 genes.

1. MAR08643, EC 3.1.1.1, 3.1.1.84, 3.1.1.56
   cocaine + H2O -> benzoate + ecgonine-methyl ester + H+  (cytosol)
   Genes: CES5A or CES3 or CES2 or CES1 Closed in the default model.

2. MAR08645, EC 3.1.1.84
   cocaine + H2O -> benzoate + ecgonine-methyl ester + H+  (endoplasmic reticulum)
   Genes: CES2

3. MAR09465, EC 3.2.1.10
   H2O + isomaltose -> 2 glucose  (extracellular)
   Genes: SI
   Evidence: PMID 17194452 Closed in the default model.

4. MAR09474, EC 2.1.1.6
   hippurate + SAM -> H+ + O-methylhippurate + SAH  (cytosol)
   Genes: COMT or LRRC51 or TOMT
   Evidence: PMID 4436409 Closed in the default model.

5. MAR09483, EC 3.4.21.59
   2 H2O + kinetensin -> kinetensin 1-3 + kinetensin 4-8 + leucine  (extracellular)
   Genes: TPSD1 or TPSAB1 or TPSB2
   Evidence: PMID 1800960 Closed in the default model.

6. MAR09801, EC 2.7.1.81
   GTP + L-hydroxylysine <-> GDP + 5-Phosphonooxy-L-lysine  (cytosol)
   Genes: HYKK

7. MAR09807, EC 4.2.3.134
   H2O + 5-Phosphonooxy-L-lysine -> 2-aminoadipate 6-semialdehyde + H+ + NH3 + Pi  (cytosol)
   Genes: PHYKPL

8. MAR09556, EC 3.2.1.23
   H2O + lactose-6-phosphate -> lactose + Pi  (extracellular)
   Genes: LCT and GLB1L and GLB1 and TMPPE
   Evidence: PMID 3109378 Closed in the default model.

9. MAR09561
   H2O + retinyl palmitate -> H+ + palmitate + retinol  (extracellular)
   Genes: CLPS
   Evidence: PMID 10769148, 8017323

10. MAR09571, EC 2.3.2.2
   gamma-glutamyl-beta-cyanoalanine + H2O -> glutamate + H+ + L-3-cyanoalanine  (extracellular)
   Genes: GGT5 or GGT1 or GGTLC2 or GGT7 or GGT2P or GGT6 or GGTLC3
   Evidence: PMID 1968061 Closed in the default model.

11. MAR09572, EC 2.3.2.2
   glutamate + 2 H+ + L-3-cyanoalanine -> CO2 + gamma-glutamyl-3-aminopropiononitrile + H2O  (extracellular)
   Genes: GGT5 or GGT1 or GGTLC2 or GGT7 or GGT2P or GGT6 or GGTLC3
   Evidence: PMID 1968061 Closed in the default model.

12. Formation of Alanylalanine (MAR09798), EC 6.3.2.4
   ATP + 2 D-alanine -> ADP + H+ + Pi + D-alanyl-D-alanine  (cytosol) Closed in the default model.

13. Hydrolysis of Alanylalanine (MAR06861)
   H2O + D-alanyl-D-alanine -> 2 alanine  (cytosol)
   Genes: CNDP2 or CNDP1
   Evidence: PMID 6993048, 4652039, 4919261, 20178671, 12473676 Closed in the default model.

14. MAR09488, EC 2.7.11.19
   2 [phosphorylase B] + 4 ATP -> [phosphorylase A] + 4 ADP  (cytosol)
   Genes: (PHKA1 and PHKB and PHKG1) or PHKA2 or CALM2 or PHKG2 or CALM3 or CALM1 Closed in the default model.

15. MAR09489, EC 3.1.3.17
   [phosphorylase A] + 4 H2O -> 2 [phosphorylase B] + 4 H+ + 4 Pi  (cytosol) Closed in the default model.

16. MAR09493, EC 2.7.11.18
   MAM00190c + ATP -> [myosin light chain]-phosphate + ADP  (cytosol)
   Genes: MYLK or MYLK2 or OBSL1 or MYLK3 or MYLK4 Closed in the default model.

17. MAR09494, EC 3.1.3.53
   [myosin light chain]-phosphate + H2O -> MAM00190c + H+ + Pi  (cytosol) Closed in the default model.

18. MAR09516, EC 3.1.3.43
   [pyruvate dehydrogenase (acetyl transferring)]-phosphate + H2O -> [pyruvate dehydrogenase (acetyl transferring)] + Pi  (cytosol)
   Genes: PDP1 or PDP2 Closed in the default model.

19. MAR09517, EC 2.7.11.2
   [pyruvate dehydrogenase (acetyl transferring)] + ATP -> [pyruvate dehydrogenase (acetyl transferring)]-phosphate + ADP + H+  (cytosol)
   Genes: PDK4 or PDK2 or PDK3 or PDK1 Closed in the default model.

20. MAR09577, EC 2.7.11.1, 2.7.11.8, 2.7.11.9, 2.7.11.10, 2.7.11.11, 2.7.11.12, 2.7.11.13, 2.7.11.17, 2.7.11.21, 2.7.11.22, 2.7.11.24, 2.7.11.25, 2.7.11.30, 2.7.12.1, 2.7.12.2
   [protein] + ATP -> ADP + phosphoprotein  (cytosol)
   Genes: (TGFBR1 and TGFBR2) or (IKBKB and CHUK) or (TRPM7 and TRPM6) or (CSNK2A2 and CSNK2A1) or (CDK8 and CDK19) or (RAF1 and BRAF) or CAMKK1 or PRKAR2B or MAP3K14 or MAP3K9 or CDKL3 or MARK4 or CDKL5 or CAMK1G or CDK11A or DYRK4 or MAP4K3 or MAP4K5 or CLK1 or PRKCH or VRK2 or MAP2K3 or DAPK2 or TRIO or MAPK9 or EIF2AK2 or CDK14 or CAMK2B or RIOK2 or CDK17 or WNK1 or HIPK2 or PKN2 or MAP2K4 or SLK or PRKCQ or CDK13 or PRKCZ or ROCK1 or MAST4 or MAPK6 or TESK2 or CSNK2A2 or CAMK2A or MAP4K4 or RPS6KA2 or MYO3B or PRKACA or RPS6KA6 or SPEG or MARK2 or STK10 or MAP3K13 or NUAK1 or MARK3 or MAP2K7 or PAK3 or ARAF or MKNK1 or MOK or STK17B or ULK2 or MAP3K4 or MAST2 or EIF2AK1 or NLK or AURKA or MAPKAPK5 or IRAK3 or MAP3K20 or MAP3K1 or MYO3A or SRPK1 or CDC7 or MAST3 or MKNK2 or MAPK1 or CDKL1 or VRK1 or RPS6KA5 or SGK2 or STK4 or CSNK2A1 or PAK5 or RIOK3 or PIM2 or CDK16 or STK24 or MAPK3 or SGK3 or RIPK2 or STK3 or MAP4K1 or DMPK or VRK3 or AURKC or DYRK1B or AKT2 or PRKD2 or MAST1 or CDK6 or PRKAG2 or LIMK1 or TESK1 or MAPK8 or BMPR1A or MAP3K8 or RPS6KB1 or PRKAR1A or MAP2K6 or MAPK10 or HIPK3 or CAMKK2 or MAK or MAPK14 or STK38 or CILK1 or PRP4K or TTK or CERT1 or CLK4 or CSNK1A1 or PRKAR2A or NEK11 or MAPKAPK3 or ACVR2B or NEK4 or ACVR1 or STK16 or PASK or STK25 or PRKD3 or AAK1 or MARK1 or AKT3 or CDK18 or NEK2 or RPS6KA1 or STK11 or SGK1 or NEK6 or NEK9 or MASTL or ACVR2A or CIT or PKN1 or CDK2 or ACVR1C or RIOK1 or GTF2F1 or STK35 or WNK4 or PRKCG or MAP2K2 or DYRK2 or PKMYT1 or EIF2AK4 or RIPK3 or PRKCSH or STK33 or PAK4 or MAP3K10 or PNCK or LATS1 or PRKAB2 or PRKAA1 or DSTYK or DCLK1 or CSNK1G2 or CDK7 or IRAK2 or CAMK1 or ROCK2 or ERN2 or STK26 or TAOK3 or SRPK2 or MAP3K7 or AMHR2 or CDK4 or ACVR1B or NEK3 or RPS6KC1 or CDK9 or PIM1 or RIPK1 or NEK1 or MAP2K5 or PAK6 or CDK15 or PRKG2 or BMPR1B or BMP2K or CDKL2 or ACVRL1 or MAP3K12 or TSSK4 or ULK3 or PDPK1 or MINK1 or CSNK1D or MAPK4 or HUNK or AKT1 or PLK4 or MAP3K6 or PRKACB or DYRK3 or MAP3K21 or CDC42BPA or CAMK2D or PLK2 or MYLK4 or TLK2 or CASK or TAF1 or PSKH2 or CAMK2G or PAK1 or ATM or CHEK1 or TAOK2 or LATS2 or CSNK1G3 or NEK7 or UHMK1 or CAMK4 or STK32B or PRKCA or LRRK1 or TNIK or TTN or CDK20 or MAPK13 or BUB1B or SMG1 or DYRK1A or PINK1 or PSKH1 or KALRN or PKN3 or BRSK1 or TAOK1 or SIK3 or NEK8 or RPS6KA4 or PRKAA2 or TSSK3 or MAPKAPK2 or HIPK1 or STK36 or NUAK2 or PRKCI or SNRK or PRKCD or STK17A or CDK5 or FASTK or PRKACG or WNK2 or MELK or STK32C or ILK or WEE1 or MAPK7 or PRKCB or PLK1 or CDK12 or DAPK3 or ULK4 or MAP4K2 or PBK or MLKL or MAP2K1 or CSNK1G1 or STK32A or BUB1 or MAP3K2 or SIK2 or CDK1 or DCLK2 or PRKCE or CDC42BPG or EIF2AK3 or TP53RK or MOS or OXSR1 or MAP3K11 or PLK3 or BRSK2 or ATR or RPS6KB2 or CLK2 or ULK1 or RPS6KA3 or TSSK6 or ERN1 or GAK or AURKB or CLK3 or CSNK1A1L or PAK2 or MAP3K15 or MAPK15 or LMTK1 or LIMK2 or CAMK1D or RIPK4 or TBK1 or CHEK2 or PRKX or IRAK1 or PRKD1 or SRPK3 or CDK10 or MAPK11 or PRKG1 or BCR or MAPK12 or PRKAR1B or SBK1 or LRRK2 or STK31 or PIK3R4 or WNK3 or DAPK1 or NEK5 or MAP3K5 or IRAK4 or PIM3 or TLK1 or STK39 or CDC42BPB or MAP3K3 or BMPR2 or WHR1 or CSNK2B or CDKL4 or TSSK2 or STK38L or TSSK1B or CSNK1E or WEE2 or CDK11B or CDK3 or PRKDC or IKBKE Closed in the default model.

21. MAR09578, EC 3.1.3.16
   H2O + phosphoprotein -> [protein] + H+ + Pi  (cytosol)
   Genes: (PPP3CA and PPP3R1) or (PPP2R1A and PPP2CA) or (PPP2CB and PPP2R1A and PPP2R2A) or PPP5C or PHLPP2 or CTDP1 or PPP2R3A or PPP2R2C or DUSP13B or DUSP12 or PHLPP1 or SSH1 or PPEF1 or PPM1F or CDKN3 or PPM1A or PPP3CB or DUSP3 or PTPMT1 or DUSP16 or EPM2A or DUSP22 or PPM1G or PPP6C or PPP1R3C or DUSP1 or DUSP4 or PPP3CC or RPAP2 or STYXL1 or DUSP9 or PPP1R1B or ILKAP or DUSP26 or PPP1R1A or PPP2R1B or PPM1B or DUSP5 or DUSP6 or SSH2 or DUSP10 or DUSP11 or CTDSP1 or CTDSPL or DUSP15 or PPP4C or PPP1R3A or PPEF2 or PPP2R2B or DUSP2 or DUSP23 or SSU72 or DUSP19 or PPM1K or DUSP7 or PPM1M or UBLCP1 or DUSP18 or PPP2R3B or PPM1D or PPP1CA or SSH3 or PPM1E or CTDSP2 or PPP1R2 or DUSP8 or PPP1CC or PPP3R2 or DUSP28 or DUSP29 or DUSP21 or STYXL2 or PPP1CB or PGAM5 or DUSP14 Closed in the default model.